Histidine Degradation in Shewanella frigidimarina NCIMB 400
Subsystem of Shewanella frigidimarina NCIMB 400 SEED model (ModelSEED/ProjectNotebooks), a genome-scale metabolic model of Shewanella frigidimarina NCIMB 400. It holds 4 reactions and 4 genes.

- L-Glutamate + Formamide -> H2O + N-Formimino-L-glutamate in the cytosol. N-Formimino-L-glutamate formiminohydrolase (EC 3.5.3.8), encoded by peg.456.
- H2O + 4-Imidazolone-5-propanoate -> N-Formimino-L-glutamate in the cytosol. 4-imidazolone-5-propanoate amidohydrolase (EC 3.5.2.7), encoded by peg.3773.
- 4-Imidazolone-5-propanoate <-> H2O + Urocanate in the cytosol. 4,5-Dihydro-4-oxo-5-imidazolepropanoate hydro-lyase (EC 4.2.1.49), encoded by peg.3771.
- L-Histidine -> NH3 + Urocanate in the cytosol. L-Histidine ammonia-lyase (EC 4.3.1.3), encoded by peg.3770.